One subsystem of The Consensus Genome-Scale Metabolic Model of Yeast (kaistsystemsbiology/MEResource), a genome-scale metabolic model of Saccharomyces cerevisiae S288C: 14 reactions and 14 genes.
The model file names no subsystems; reactions are grouped by the subsystem or pathway that their identifiers have in BiGG, VMH, KEGG or MetaCyc, so a group may be only a fragment of its pathway.

reaction | equation | compartment | EC | gene rule | PMID
aspartate kinase | ATP + L-aspartate → 4-phospho-L-aspartate + ADP | cytoplasm | 2.7.2.4 | HOM3 | 9315655
aspartate-semialdehyde dehydrogenase | 4-phospho-L-aspartate + H+ + NADPH → L-aspartate 4-semialdehyde + NADP(+) + phosphate | cytoplasm | 1.2.1.11 | HOM2 | 2570346
homoserine dehydrogenase (NADP) | H+ + L-aspartate 4-semialdehyde + NADPH → L-homoserine + NADP(+) | cytoplasm | 1.1.1.3 | HOM6 | 8500624
homoserine kinase | ATP + L-homoserine → ADP + H+ + O-phospho-L-homoserine | cytoplasm | 2.7.1.39 | THR1 | 8973190
threonine synthase | H2O + O-phospho-L-homoserine → L-threonine + phosphate | cytoplasm | 4.2.3.1 | THR4 | 8082795
threonine aldolase | L-threonine → acetaldehyde + L-glycine | cytoplasm | 4.1.2.48 | GLY1 | 9151955
L-allo-threonine dehydrogenase | L-allothreonine + NADP(+) ⇌ H+ + L-2-amino-3-oxobutanoate + NADPH | cytoplasm | 1.1.1.381 | ORA1 | 12535615
L-2-amino-3-oxobutanoate decarboxylation (spontaneous) | H+ + L-2-amino-3-oxobutanoate → aminoacetone + CO2 | cytoplasm | 1.1.1.381 | - | -
homoacontinate hydratase | but-1-ene-1,2,4-tricarboxylic acid + H2O ⇌ homoisocitrate | mitochondrion | 4.2.1.36 | ACO2 or LYS4 | 2507177
L-allo-threonine aldolase | L-allothreonine → acetaldehyde + L-glycine | cytoplasm | 4.1.2.48 | GLY1 | 9151955
L-aminoadipate-semialdehyde dehydrogenase (NADPH) | ATP + H+ + L-2-aminoadipate + NADPH → AMP + diphosphate + L-allysine + NADP(+) | cytoplasm | 1.2.1.31, 1.2.1.95, 2.7.8.7 | LYS2 and LYS5 | 3928261
saccharopine dehydrogenase (NADP, L-glutamate forming) | H+ + L-allysine + L-glutamate + NADPH → H2O + L-saccharopine + NADP(+) | cytoplasm | 1.5.1.10 | LYS9 | 3123231
saccharopine dehydrogenase (NAD, L-lysine forming) | H2O + L-saccharopine + NAD → 2-oxoglutarate + H+ + L-lysine + NADH | cytoplasm | 1.5.1.7 | LYS1 | 3928261
L-threonine deaminase | L-threonine → 2-oxobutanoate + ammonium | mitochondrion | 4.3.1.19 | ILV1 | 3289762

Subsystem: Threonine and Lysine Metabolism